AGORA2 Salmonella enterica subsp enterica serovar Agona str 23 F 01: Exchange/demand reaction
Organism: Salmonella enterica subsp enterica serovar Agona str 23 F 01
226 reactions and 111 genes.

1. Demand for ATP, Cytosolic
   ATP + H2O -> ADP + H+ + phosphate  (cytosol)

2. DNA replication
   -> DNA replication  (cytosol)
   Genes: SA23_RS28635 and (SA23_RS23965 or WP_000059093.1) and unknown genes and SA23_RS17820 and SA23_RS26795 and SA23_RS13005 and SA23_RS28670 and SA23_RS23460 and (SA23_RS23980 or WP_000072046.1) and (WP_000918865.1 or SA23_RS24240 or SA23_RS24635) and unknown genes and SA23_RS23970 and SA23_RS26410 and SA23_RS14825 and unknown gene and SA23_RS17070 and SA23_RS16320 and (WP_001281271.1 or SA23_RS12400) and SA23_RS19155 and unknown genes

3. Protein biosynthesis
   -> Protein biosynthesis  (cytosol)
   Genes: SA23_RS20010 and SA23_RS26945 and unknown gene and SA23_RS26485 and SA23_RS09205 and SA23_RS26960 and (SA23_RS28355 or SA23_RS13920) and SA23_RS26990 and SA23_RS09720 and SA23_RS07995 and SA23_RS26935 and SA23_RS11815 and SA23_RS09190 and SA23_RS27035 and SA23_RS22775 and SA23_RS26965 and SA23_RS11695 and SA23_RS12060 and SA23_RS05980 and SA23_RS16310 and SA23_RS11500 and SA23_RS27030 and SA23_RS27240 and SA23_RS26955 and SA23_RS21250 and SA23_RS27040 and SA23_RS26385 and SA23_RS12065 and unknown gene and SA23_RS22780 and SA23_RS18185 and SA23_RS26980 and SA23_RS14100 and SA23_RS13340 and (WP_001285165.1 or SA23_RS26885) and SA23_RS27225 and SA23_RS25175 and SA23_RS27670 and SA23_RS25440 and SA23_RS26950 and SA23_RS26140 and SA23_RS09185 and SA23_RS13350 and SA23_RS20005 and SA23_RS27660 and unknown gene and SA23_RS26150 and SA23_RS26930 and SA23_RS25540 and SA23_RS11700 and SA23_RS27005 and SA23_RS26925 and SA23_RS27665 and SA23_RS11495 and SA23_RS27015 and SA23_RS26985 and SA23_RS26915 and SA23_RS20015 and SA23_RS27045 and SA23_RS23960 and SA23_RS27020 and SA23_RS24630 and (SA23_RS13010 or SA23_RS17145) and SA23_RS27010 and SA23_RS26970 and SA23_RS26975 and SA23_RS27000 and SA23_RS09200 and SA23_RS05190 and SA23_RS25735 and SA23_RS26995 and SA23_RS27025 and SA23_RS16810 and unknown gene and SA23_RS09195 and (SA23_RS17140 or SA23_RS06775) and SA23_RS26135

4. RNA transcription
   -> RNA transcription  (cytosol)
   Genes: SA23_RS27675 and SA23_RS24605 and unknown gene and SA23_RS27230 and SA23_RS27680 and unknown gene and (SA23_RS24640 or WP_001120159.1) and unknown gene and SA23_RS06805 and SA23_RS19835 and (SA23_RS11425 or WP_001031038.1) and (SA23_RS23955 or WP_000239725.1) and SA23_RS26920

Boundary reactions, cytosol, leaves the system: 4-Hydroxy-benzyl alcohol; 5-deoxyribose; 5-Methylthio-D-ribose; S-Adenosyl-4-methylthio-2-oxobutanoate; Hydroquinone; Sodium; Biotin; 5-Deoxyadenosine; [ThiS protein].

Boundary reactions, cytosol, both ways: 4,5-dihydroxy-2,3-pentanedione; Produced biomass; Peptidoglycan polymer (n-1 subunits); 5,6-Dimethylbenzimidazole; Sulfur; Thiocarboxy-[ThiS protein].

Boundary reactions, extracellular space, both ways: (S)-propane-1,2-diol; 1,5-Diaminopentane; 2-Dehydro-3-deoxy-D-gluconate; 2-Demethylmenaquinone 8; (3,4-dihydroxyphenyl)acetate; L-dopa; 3-Hydroxyphenylacetate; 4-Aminobutanoate; 5-Aminosalicylic Acid (Mesalamine); 5-Fluorouracil; 7-Aminoclonazepam; chenodeoxycholate; Acetate; N-Acetyl-5-Aminosalicylic Acid; Acetaldehyde; N-acetyl-D-glucosamine; N-Acetylisoniazid; N-acetylneuraminate; Adenine; Adenosine; Adenosylcobalamin; 2-Oxoglutarate; D-alanine; L-alanine; L-alanyl-L-aspartate; L-alanyl-L-glutamine; L-alanyl-L-glutamate; L-alanylglycine; L-alanyl-L-histidine; L-alanyl-L-leucine; L-alanyl-L-threonine; Allantoin; 7-Amino Nitrozepam; L-arabinose; Arabinotriose; Arbutin; L-arginine; L-aspartate; benzoate; Benzamide; calcium(2+); Cob(I)alamin; Cob(II)alamin; Cadmium; L-cysteinylglycine; Chloramphenicol; Cholate; Citrate; Chloride; Carbon dioxide; Co2+; L-Carnitine; cytosine; crotonobetaine; Cu2+; L-cysteine; Cytidine; Clonazepam; 2-deoxyadenosine; deoxycholic acid; Deoxycytidine; Gemcitabine; 2,2-Difluorodeoxyuridine; glycochenodeoxycholate; Deoxyguanosine; Deoxyinosine; Dimethyl sulfide; Dimethyl sulfoxide; Dopamine; 2-deoxy-D-ribose; Deoxyuridine; Ethanolamine; Ethanol; 5-Fluorocytosine; Fe2+; Fe3+; Ferrichrome; Formate; D-Fructose; L-Fucose 1-phosphate; L-fucose; Fumarate; D-Glucose 6-phosphate; D-Galactose; D-Galactarate; galactitol; D-Galacturonate; D-Glucosamine; gamma-butyrobetaine; glycolaldehyde; glycocholate; D-glucose; D-gluconate; D-glucarate(2-); D-glucuronate; L-glutamine; L-glutamate; Glycine; Glycyl-L-asparagine; Glycyl-L-aspartate; glycine betaine; Glycerol; Glycerol 3-phosphate; Gly-Cys; Glycyl-L-glutamine; Glycyl-L-glutamate; Glycylleucine; Glycyl-L-methionine; Glycylphenylalanine; Glycylproline; Glycyl-L-tyrosine; Guanosine; proton; Water; Hydrogen sulfide; Hexadecanoate (n-C16:0); Hg2+; L-histidine; Hypoxanthine; L-Idonate; L-isoleucine; myo-inositol; Inosine; Isoniazid; potassium; D-lactate; L-lactate; L-leucine; L-lysine; L-malate; Maltose; Maltohexaose; maltotriose; D-Mannose; D-Mannose 6-phosphate; mannotriose (beta-1,4); Melibiose; methanol; D-Methionine; L-methionine; L-methionyl-L-alanine; L-methionine-R-sulfoxide; L-Methionine Sulfoxide; magnesium; Mn2+; D-Mannitol; Menaquinone 8; Sodium; Nitrosochloramphenicol; Ammonium.

Boundary reactions, extracellular space, both ways: nickel; NMN; Nitrite; Nitrate; Nitrazepam, Benzalin, Neozepam; O2; Oxaloacetate; octadecanoate (n-C18:0); Ornithine; oxalate(2-); Lead; p-Cresol; L-phenylalanine; Protoheme; hydrogenphosphate; Pimelate; (R)-Pantothenate; Propionate; Diphosphate; Phenylpropanoate; L-proline; Putrescine; Pyruvate; D-ribose; L-Rhamnose; Salicin; D-glucitol; selenate; selenite; D-serine; L-serine; Siroheme; sulfate; Spermidine; Succinate; Sucrose; Taurine; taurocholate; taurochenodeoxycholate; Taurodeoxycholic acid; Thiamin; L-threonine; Thymidine; trimethylamine; Trimethylamine N-oxide; Trehalose; L-tryptophan; thiosulfate(2-); tetradecanoate (n-C14:0); L-tyrosine; uracil; Uridine; L-valine; Xanthine; xanthosine; aldehydo-D-xylose; Zinc.

Genes: SA23_RS28635, SA23_RS23965, WP_000059093.1, SA23_RS17820, SA23_RS26795, SA23_RS13005, SA23_RS28670, SA23_RS23460, SA23_RS23980, WP_000072046.1, WP_000918865.1, SA23_RS24240, SA23_RS24635, SA23_RS23970, SA23_RS26410, SA23_RS14825, SA23_RS17070, SA23_RS16320, WP_001281271.1, SA23_RS12400, SA23_RS19155, SA23_RS20010, SA23_RS26945, SA23_RS26485, SA23_RS09205, SA23_RS26960, SA23_RS28355, SA23_RS13920, SA23_RS26990, SA23_RS09720, SA23_RS07995, SA23_RS26935, SA23_RS11815, SA23_RS09190, SA23_RS27035, SA23_RS22775, SA23_RS26965, SA23_RS11695, SA23_RS12060, SA23_RS05980, SA23_RS16310, SA23_RS11500, SA23_RS27030, SA23_RS27240, SA23_RS26955, SA23_RS21250, SA23_RS27040, SA23_RS26385, SA23_RS12065, SA23_RS22780, SA23_RS18185, SA23_RS26980, SA23_RS14100, SA23_RS13340, WP_001285165.1, SA23_RS26885, SA23_RS27225, SA23_RS25175, SA23_RS27670, SA23_RS25440, SA23_RS26950, SA23_RS26140, SA23_RS09185, SA23_RS13350, SA23_RS20005, SA23_RS27660, SA23_RS26150, SA23_RS26930, SA23_RS25540, SA23_RS11700, SA23_RS27005, SA23_RS26925, SA23_RS27665, SA23_RS11495, SA23_RS27015, SA23_RS26985, SA23_RS26915, SA23_RS20015, SA23_RS27045, SA23_RS23960, SA23_RS27020, SA23_RS24630, SA23_RS13010, SA23_RS17145, SA23_RS27010, SA23_RS26970, SA23_RS26975, SA23_RS27000, SA23_RS09200, SA23_RS05190, SA23_RS25735, SA23_RS26995, SA23_RS27025, SA23_RS16810, SA23_RS09195, SA23_RS17140, SA23_RS06775, SA23_RS26135, SA23_RS27675, SA23_RS24605, SA23_RS27230, SA23_RS27680, SA23_RS24640, WP_001120159.1, SA23_RS06805, SA23_RS19835, SA23_RS11425, WP_001031038.1, SA23_RS23955, WP_000239725.1, SA23_RS26920